One subsystem of AGORA2 Clostridium bolteae 90B8, a genome-scale metabolic model of Clostridium bolteae 90B8, version 2.01: 181 reactions and 67 genes (part 2 of 2).

reaction | equation | compartment | EC | gene rule | PMID
isotetradecanoyl-glycerol-3-phosphate O-acyltransferase | Glycerol 3-phosphate + H+ + fa1coa,Iso-C14:0 CoA Isotetradecanoyl-CoA => 1-isotetradecanoyl-sn-glycerol 3-phosphate (12-methyl-tridecanoyl, iso-C14) + CoA | cytosol | 2.3.1.15 | HMPREF1097_RS24255 and HMPREF1097_RS29070 | -
isotetradecanoyl-1-acylglycerol-3-phosphate O-acyltransferase | 1-isotetradecanoyl-sn-glycerol 3-phosphate (12-methyl-tridecanoyl, iso-C14) + fa1coa,Iso-C14:0 CoA Isotetradecanoyl-CoA => CoA + H+ + 1,2-diisotetradecanoyl-sn-glycerol 3-phosphate (12-methyl-tridecanoyl, iso-C14) | cytosol | 2.3.1.51 | WP_002568918.1 or HMPREF1097_RS22355 or HMPREF1097_RS23765 or WP_002569315.1 | -
isotetradecanoyl-phosphatidate cytidylyltransferase | CTP + H+ + 1,2-diisotetradecanoyl-sn-glycerol 3-phosphate (12-methyl-tridecanoyl, iso-C14) => CDP-1,2-diisotetradecanoylglycerol (12-methyl-tridecanoyl, iso-C14) + Diphosphate | cytosol | 2.7.7.41 | WP_002564423.1 or HMPREF1097_RS24990 | -
isotetradecanoyl-CDPdiacylglycerolsn-glycerol-3-phosphate 3-phosphatidyltransferase | CDP-1,2-diisotetradecanoylglycerol (12-methyl-tridecanoyl, iso-C14) + Glycerol 3-phosphate => CMP + H+ + Phosphatidylglycerophosphate (12-methyltridecanoyl, iso-C14) | cytosol | 2.7.8.5 | HMPREF1097_RS01180 or WP_002567517.1 or WP_002568216.1 or HMPREF1097_RS29160 | -
isotetradecanoyl-CDPdiacylglycerol-serine O-phosphatidyltransferase | CDP-1,2-diisotetradecanoylglycerol (12-methyl-tridecanoyl, iso-C14) + L-serine => CMP + H+ + Phosphatidylserine (12-methyl-tridecanoyl, iso-C14) | cytosol | 2.7.8.8 | HMPREF1097_RS13535 | -
isotetradecanoyl-phosphatidylserine decarboxylase | H+ + Phosphatidylserine (12-methyl-tridecanoyl, iso-C14) => CO2 + Phosphatidylethanolamine (12-methyl-tridecanoyl, iso-C14) | cytosol | 4.1.1.65 | WP_002571829.1 or HMPREF1097_RS13530 | -
isopentadecanoyl-glycerol-3-phosphate O-acyltransferase | Glycerol 3-phosphate + H+ + fa3coa,Iso-C15:0 CoA Isopentadecanoyl-CoA => 1-isopentadecanoyl-sn-glycerol 3-phosphate (13-methyl-tetradecanoyl, iso-C15) + CoA | cytosol | 2.3.1.15 | HMPREF1097_RS24255 and HMPREF1097_RS29070 | -
isopentadecanoyl-1-acylglycerol-3-phosphate O-acyltransferase | 1-isopentadecanoyl-sn-glycerol 3-phosphate (13-methyl-tetradecanoyl, iso-C15) + fa3coa,Iso-C15:0 CoA Isopentadecanoyl-CoA => CoA + H+ + 1,2-diisopentadecanoyl-sn-glycerol 3-phosphate (13-methyl-tetradecanoyl, iso-C15) | cytosol | 2.3.1.51 | WP_002569315.1 or HMPREF1097_RS23765 or HMPREF1097_RS22355 or WP_002568918.1 | -
isopentadecanoyl-phosphatidate cytidylyltransferase | CTP + H+ + 1,2-diisopentadecanoyl-sn-glycerol 3-phosphate (13-methyl-tetradecanoyl, iso-C15) => CDP-1,2-diisopentadecanoylglycerol (13-methyl-tetradecanoyl, iso-C15) + Diphosphate | cytosol | 2.7.7.41 | WP_002564423.1 or HMPREF1097_RS24990 | -
isopentadecanoyl-CDPdiacylglycerolsn-glycerol-3-phosphate 3-phosphatidyltransferase | CDP-1,2-diisopentadecanoylglycerol (13-methyl-tetradecanoyl, iso-C15) + Glycerol 3-phosphate => CMP + H+ + Phosphatidylglycerophosphate (13-methyltetradecanoyl, iso-C15) | cytosol | 2.7.8.5 | WP_002567517.1 or HMPREF1097_RS01180 or HMPREF1097_RS29160 or WP_002568216.1 | -
isopentadecanoyl-CDPdiacylglycerol-serine O-phosphatidyltransferase | CDP-1,2-diisopentadecanoylglycerol (13-methyl-tetradecanoyl, iso-C15) + L-serine => CMP + H+ + Phosphatidylserine (13-methyl-tetradecanoyl, iso-C15) | cytosol | 2.7.8.8 | HMPREF1097_RS13535 | -
isopentadecanoyl-phosphatidylserine decarboxylase | H+ + Phosphatidylserine (13-methyl-tetradecanoyl, iso-C15) => CO2 + Phosphatidylethanolamine (13-methyl-tetradecanoyl, iso-C15) | cytosol | 4.1.1.65 | HMPREF1097_RS13530 or WP_002571829.1 | -
isohexadecanoyl-glycerol-3-phosphate O-acyltransferase | Glycerol 3-phosphate + H+ + fa6coa,Iso-C16:0 CoA Isohexadecanoyl-CoA => 1-isohexadecanoyl-sn-glycerol 3-phosphate (14-methyl-pentadecanoyl, iso-C16) + CoA | cytosol | 2.3.1.15 | HMPREF1097_RS24255 and HMPREF1097_RS29070 | -
isohexadecanoyl-1-acylglycerol-3-phosphate O-acyltransferase | 1-isohexadecanoyl-sn-glycerol 3-phosphate (14-methyl-pentadecanoyl, iso-C16) + fa6coa,Iso-C16:0 CoA Isohexadecanoyl-CoA => CoA + H+ + 1,2-diisohexadecanoyl-sn-glycerol 3-phosphate (14-methyl-pentadecanoyl, iso-C16) | cytosol | 2.3.1.51 | HMPREF1097_RS23765 or WP_002569315.1 or WP_002568918.1 or HMPREF1097_RS22355 | -
isohexadecanoyl-phosphatidate cytidylyltransferase | CTP + H+ + 1,2-diisohexadecanoyl-sn-glycerol 3-phosphate (14-methyl-pentadecanoyl, iso-C16) => CDP-1,2-diisohexadecanoylglycerol (14-methyl-pentadecanoyl, iso-C16) + Diphosphate | cytosol | 2.7.7.41 | HMPREF1097_RS24990 or WP_002564423.1 | -
isohexadecanoyl-CDPdiacylglycerolsn-glycerol-3-phosphate 3-phosphatidyltransferase | CDP-1,2-diisohexadecanoylglycerol (14-methyl-pentadecanoyl, iso-C16) + Glycerol 3-phosphate => CMP + H+ + Phosphatidylglycerophosphate (14-methylpentadecanoyl, iso-C16) | cytosol | 2.7.8.5 | HMPREF1097_RS29160 or WP_002568216.1 or WP_002567517.1 or HMPREF1097_RS01180 | -
isohexadecanoyl-CDPdiacylglycerol-serine O-phosphatidyltransferase | CDP-1,2-diisohexadecanoylglycerol (14-methyl-pentadecanoyl, iso-C16) + L-serine => CMP + H+ + Phosphatidylserine (14-methyl-pentadecanoyl, iso-C16) | cytosol | 2.7.8.8 | HMPREF1097_RS13535 | -
isohexadecanoyl-phosphatidylserine decarboxylase | H+ + Phosphatidylserine (14-methyl-pentadecanoyl, iso-C16) => CO2 + Phosphatidylethanolamine (14-methyl-pentadecanoyl, iso-C16) | cytosol | 4.1.1.65 | HMPREF1097_RS13530 or WP_002571829.1 | -
isoheptadecanoyl-glycerol-3-phosphate O-acyltransferase | Glycerol 3-phosphate + fa11coa, Iso-C17:0 CoA Isoheptadecanoyl-CoA => 1-isoheptadecanoyl-sn-glycerol 3-phosphate (15-methyl-hexadecanoyl, iso-C17) + CoA | cytosol | 2.3.1.15 | HMPREF1097_RS24255 and HMPREF1097_RS29070 | -
isoheptadecanoyl-1-acylglycerol-3-phosphate O-acyltransferase | 1-isoheptadecanoyl-sn-glycerol 3-phosphate (15-methyl-hexadecanoyl, iso-C17) + fa11coa, Iso-C17:0 CoA Isoheptadecanoyl-CoA => CoA + 1,2-diisoheptadecanoyl-sn-glycerol 3-phosphate (15-methyl-hexadecanoyl, iso-C17) | cytosol | 2.3.1.51 | WP_002569315.1 or HMPREF1097_RS23765 or HMPREF1097_RS22355 or WP_002568918.1 | -
isoheptadecanoyl-phosphatidate cytidylyltransferase | CTP + H+ + 1,2-diisoheptadecanoyl-sn-glycerol 3-phosphate (15-methyl-hexadecanoyl, iso-C17) => CDP-1,2-diisoheptadecanoylglycerol (15-methyl-hexadecanoyl, iso-C17) + Diphosphate | cytosol | 2.7.7.41 | WP_002564423.1 or HMPREF1097_RS24990 | -
isoheptadecanoyl-CDPdiacylglycerolsn-glycerol-3-phosphate 3-phosphatidyltransferase | CDP-1,2-diisoheptadecanoylglycerol (15-methyl-hexadecanoyl, iso-C17) + Glycerol 3-phosphate => CMP + H+ + Phosphatidylglycerophosphate (15-methyl-hexadecanoyl, iso-C17) | cytosol | 2.7.8.5 | HMPREF1097_RS29160 or WP_002568216.1 or WP_002567517.1 or HMPREF1097_RS01180 | -
isoheptadecanoyl-Phosphatidylglycerophosphate phosphohydrolase | H2O + Phosphatidylglycerophosphate (15-methyl-hexadecanoyl, iso-C17) => Phosphatidylglycerol (15-methyl-hexadecanoyl, iso-C17) + phosphate | cytosol | 3.1.3.27 | - | -
isoheptadecanoyl-CDPdiacylglycerol-serine O-phosphatidyltransferase | CDP-1,2-diisoheptadecanoylglycerol (15-methyl-hexadecanoyl, iso-C17) + L-serine => CMP + H+ + Phosphatidylserine (15-methyl-hexadecanoyl, iso-C17) | cytosol | 2.7.8.8 | HMPREF1097_RS13535 | -
isoheptadecanoyl-phosphatidylserine decarboxylase | H+ + Phosphatidylserine (15-methyl-hexadecanoyl, iso-C17) => CO2 + Phosphatidylethanolamine (15-methyl-hexadecanoyl, iso-C17) | cytosol | 4.1.1.65 | HMPREF1097_RS13530 or WP_002571829.1 | -
glycerol-3-phosphate cytidylyltransferase | CTP + Glycerol 3-phosphate + H+ => CDPglycerol + Diphosphate | cytosol | 2.7.7.39 | - | -
glycerol-3-phosphate dehydrogenase (NADP) | Glycerol 3-phosphate + NADP+ => Dihydroxyacetone phosphate + H+ + NADPH | cytosol | 1.1.1.94 | HMPREF1097_RS29075 or HMPREF1097_RS29075 | -
glycerol-3-phosphate dehydrogenase (ubiquinone-8) | Glycerol 3-phosphate + Ubiquinone-8 => Dihydroxyacetone phosphate + Ubiquinol-8 | cytosol | 1.1.99.5 | HMPREF1097_RS21315 or HMPREF1097_RS08940 | -
glycerol 3 phosphate dehydrogenase FAD irreversible | FAD + Glycerol 3-phosphate => Dihydroxyacetone phosphate + FADH2 | cytosol | - | HMPREF1097_RS21315 or HMPREF1097_RS08940 | -
Phosphatidylserine syntase (n-C18:0) | CDP-1,2-dioctadecanoylglycerol + L-serine => CMP + H+ + phosphatidylserine (dioctadecanoyl, n-C18:0) | cytosol | 2.7.8.8 | HMPREF1097_RS13535 | -
Phosphatidylserine decarboxylase (n-C18:0) | H+ + phosphatidylserine (dioctadecanoyl, n-C18:0) => CO2 + phosphatidylethanolamine (dioctadecanoyl, n-C18:0) | cytosol | 4.1.1.65 | WP_002571829.1 or HMPREF1097_RS13530 | -
N-Acyl-L-amino-acid amidohydrolase | N-Acyl-L-amino acid + H2O <=> R total + H+ + L-2-Amino acid | cytosol | - | WP_002573543.1 or WP_002572888.1 or WP_002572054.1 | -
diacylglycerol kinase (n-C12:0) | 1,2-Diacyl-sn-glycerol (didodecanoyl, n-C12:0) + ATP => ADP + H+ + 1,2-didodecanoyl-sn-glycerol 3-phosphate | cytosol | 2.7.1.107 | WP_002569855.1 | -
diacylglycerol kinase (n-C14:0) | 1,2-Diacyl-sn-glycerol (ditetradecanoyl, n-C14:0) + ATP => ADP + H+ + 1,2-ditetradecanoyl-sn-glycerol 3-phosphate | cytosol | 2.7.1.107 | WP_002569855.1 | -
diacylglycerol kinase (n-C14:1) | 1,2-Diacyl-sn-glycerol (ditetradec-7-enoyl, n-C14:1) + ATP => ADP + H+ + 1,2-ditetradec-7-enoyl-sn-glycerol 3-phosphate | cytosol | 2.7.1.107 | WP_002569855.1 | -
diacylglycerol kinase (n-C16:0) | 1,2-Diacyl-sn-glycerol (dihexadecanoyl, n-C16:0) + ATP => ADP + H+ + 1,2-dihexadecanoyl-sn-glycerol 3-phosphate | cytosol | 2.7.1.107 | WP_002569855.1 | -
diacylglycerol kinase (n-C16:1) | 1,2-Diacyl-sn-glycerol (dihexadec-9-enoyl, n-C16:1) + ATP => ADP + H+ + 1,2-dihexadec-9-enoyl-sn-glycerol 3-phosphate | cytosol | 2.7.1.107 | WP_002569855.1 | -
diacylglycerol kinase (n-C18:0) | 1,2-Diacyl-sn-glycerol (dioctadecanoyl, n-C18:0) + ATP => ADP + H+ + 1,2-dioctadecanoyl-sn-glycerol 3-phosphate | cytosol | 2.7.1.107 | WP_002569855.1 | -
diacylglycerol kinase (n-C18:1) | 1,2-Diacyl-sn-glycerol (dioctadec-11-enoyl, n-C18:1) + ATP => ADP + H+ + 1,2-dioctadec-11-enoyl-sn-glycerol 3-phosphate | cytosol | 2.7.1.107 | WP_002569855.1 | -
Ethanolamine-Phosphate Cytidylyltransferase | (2-Aminoethyl)phosphonate + CTP + H+ => CMP-2-aminoethylphosphonate + Diphosphate | cytosol | 2.7.7.14 | HMPREF1097_RS29660 | -
Glycerophosphodiester Phosphodiesterase (Glycerophosphocholine) | sn-Glycero-3-phosphocholine + H2O => Choline + Glycerol 3-phosphate + H+ | cytosol | 3.1.4.2, 3.1.4.46 | HMPREF1097_RS05240 or WP_002572959.1 or HMPREF1097_RS02735 or WP_002570422.1 or HMPREF1097_RS22665 | -
Choline dehydrogenase (NADP) | Choline + NADP+ <=> betaine aldehyde + H+ + NADPH | cytosol | - | WP_002569469.1 or HMPREF1097_RS23620 or HMPREF1097_RS10355 or HMPREF1097_RS13405 or WP_002568814.1 or WP_002572911.1 | -
anteisoheptadecanoyl-Diacylglycerol kinase | 1,2-Dianteisoheptadecanoyl-sn-glycerol + ATP => ADP + H+ + 1,2-dianteisoheptadecanoyl-sn-glycerol 3-phosphate (14-methyl-hexadecanoyl, anteiso-C17) | cytosol | 2.7.1.107 | WP_002569855.1 | -
anteisopentadecanoyl-Diacylglycerol kinase | 1,2-Dianteisopentadecanoyl-sn-glycerol + ATP => ADP + H+ + 1,2-dianteisopentadecanoyl-sn-glycerol 3-phosphate (12-methyl-tetradecanoyl, anteiso-C15) | cytosol | 2.7.1.107 | WP_002569855.1 | -
isoheptadecanoyl-Diacylglycerol kinase | 1,2-Diisoheptadecanoyl-sn-glycerol + ATP => ADP + H+ + 1,2-diisoheptadecanoyl-sn-glycerol 3-phosphate (15-methyl-hexadecanoyl, iso-C17) | cytosol | 2.7.1.107 | WP_002569855.1 | -
isohexadecanoyl-Diacylglycerol kinase | 1,2-Diisohexadecanoyl-sn-glycerol + ATP => ADP + H+ + 1,2-diisohexadecanoyl-sn-glycerol 3-phosphate (14-methyl-pentadecanoyl, iso-C16) | cytosol | 2.7.1.107 | WP_002569855.1 | -
isopentadecanoyl-Diacylglycerol kinase | 1,2-Diisopentadecanoyl-sn-glycerol + ATP => ADP + H+ + 1,2-diisopentadecanoyl-sn-glycerol 3-phosphate (13-methyl-tetradecanoyl, iso-C15) | cytosol | 2.7.1.107 | WP_002569855.1 | -
isotetradecanoyl-Diacylglycerol kinase | 1,2-Diisotetradecanoyl-sn-glycerol + ATP => ADP + H+ + 1,2-diisotetradecanoyl-sn-glycerol 3-phosphate (12-methyl-tridecanoyl, iso-C14) | cytosol | 2.7.1.107 | WP_002569855.1 | -
Lysolecithin 2,3-acylmutase | 2-Acyl-Sn-Glycero-3-Phosphocholine <=> lysophosphatidylcholine | cytosol | - | HMPREF1097_RS01745 or WP_002568331.1 or HMPREF1097_RS21195 | -
Lysophospholipase L1 (2-acylglycerophosphoethanolamine, n-C12:0) | 1-Acyl-sn-glycero-3-phosphoethanolamine (n-C12:0) + H2O => laurate + sn-Glycero-3-phosphoethanolamine + H+ | cytosol | 3.1.1.5 | WP_002572034.1 or HMPREF1097_RS11825 or HMPREF1097_RS15435 | -
Glycerophosphodiester phosphodiesterase (Glycerophosphoethanolamine) | sn-Glycero-3-phosphoethanolamine + H2O => Ethanolamine + Glycerol 3-phosphate + H+ | cytosol | 3.1.4.46 | HMPREF1097_RS22665 or WP_002570422.1 or HMPREF1097_RS02735 or HMPREF1097_RS05240 or WP_002572959.1 | -
Lysophospholipase L1 (2-acylglycerophosphoethanolamine, n-C14:0) | 1-Acyl-sn-glycero-3-phosphoethanolamine (n-C14:0) + H2O => sn-Glycero-3-phosphoethanolamine + H+ + tetradecanoate (n-C14:0) | cytosol | 3.1.1.5 | HMPREF1097_RS15435 or HMPREF1097_RS11825 or WP_002572034.1 | -
Lysophospholipase L1 (2-acylglycerophosphoethanolamine, n-C14:1) | 1-Acyl-sn-glycero-3-phosphoethanolamine (n-C14:1) + H2O => sn-Glycero-3-phosphoethanolamine + H+ + tetradecenoate (n-C14:1) | cytosol | 3.1.1.5 | HMPREF1097_RS11825 or WP_002572034.1 or HMPREF1097_RS15435 | -
Lysophospholipase L1 (2-acylglycerophosphoethanolamine, n-C16:0) | 1-Acyl-sn-glycero-3-phosphoethanolamine (n-C16:0) + H2O => sn-Glycero-3-phosphoethanolamine + H+ + Hexadecanoate (n-C16:0) | cytosol | 3.1.1.5 | HMPREF1097_RS11825 or WP_002572034.1 or HMPREF1097_RS15435 | -
Lysophospholipase L1 (2-acylglycerophosphoethanolamine, n-C16:1) | 1-Acyl-sn-glycero-3-phosphoethanolamine (n-C16:1) + H2O => sn-Glycero-3-phosphoethanolamine + H+ + Hexadecenoate (n-C16:1) | cytosol | 3.1.1.5 | HMPREF1097_RS15435 or WP_002572034.1 or HMPREF1097_RS11825 | -
Lysophospholipase L1 (2-acylglycerophosphoethanolamine, n-C18:0) | 1-Acyl-sn-glycero-3-phosphoethanolamine (n-C18:0) + H2O => sn-Glycero-3-phosphoethanolamine + H+ + octadecanoate (n-C18:0) | cytosol | 3.1.1.5 | HMPREF1097_RS11825 or WP_002572034.1 or HMPREF1097_RS15435 | -
Lysophospholipase L1 (2-acylglycerophosphoethanolamine, n-C18:1) | 1-Acyl-sn-glycero-3-phosphoethanolamine (n-C18:1) + H2O => sn-Glycero-3-phosphoethanolamine + H+ + octadecenoate (n-C18:1) | cytosol | 3.1.1.5 | HMPREF1097_RS15435 or WP_002572034.1 or HMPREF1097_RS11825 | -
Lysophospholipase L1 (2-acylglycerophosphoglycerol, n-C12:0) | 1-Acyl-sn-glycero-3-phosphoglycerol (n-C12:0) + H2O => laurate + Glycerophosphoglycerol + H+ | cytosol | 3.1.1.5 | HMPREF1097_RS15435 or WP_002572034.1 or HMPREF1097_RS11825 | -
Glycerophosphodiester phosphodiesterase (Glycerophosphoglycerol) | Glycerophosphoglycerol + H2O => Glycerol 3-phosphate + Glycerol + H+ | cytosol | 3.1.4.46 | HMPREF1097_RS02735 or HMPREF1097_RS05240 or WP_002572959.1 or HMPREF1097_RS22665 or WP_002570422.1 | -
Lysophospholipase L1 (2-acylglycerophosphoglycerol, n-C14:0) | 1-Acyl-sn-glycero-3-phosphoglycerol (n-C14:0) + H2O => Glycerophosphoglycerol + H+ + tetradecanoate (n-C14:0) | cytosol | 3.1.1.5 | WP_002572034.1 or HMPREF1097_RS11825 or HMPREF1097_RS15435 | -
Lysophospholipase L1 (2-acylglycerophosphoglycerol, n-C14:1) | 1-Acyl-sn-glycero-3-phosphoglycerol (n-C14:1) + H2O => Glycerophosphoglycerol + H+ + tetradecenoate (n-C14:1) | cytosol | 3.1.1.5 | HMPREF1097_RS11825 or WP_002572034.1 or HMPREF1097_RS15435 | -
Lysophospholipase L1 (2-acylglycerophosphoglycerol, n-C16:0) | 1-Acyl-sn-glycero-3-phosphoglycerol (n-C16:0) + H2O => Glycerophosphoglycerol + H+ + Hexadecanoate (n-C16:0) | cytosol | 3.1.1.5 | HMPREF1097_RS15435 or WP_002572034.1 or HMPREF1097_RS11825 | -
Lysophospholipase L1 (2-acylglycerophosphoglycerol, n-C16:1) | 1-Acyl-sn-glycero-3-phosphoglycerol (n-C16:1) + H2O => Glycerophosphoglycerol + H+ + Hexadecenoate (n-C16:1) | cytosol | 3.1.1.5 | HMPREF1097_RS11825 or WP_002572034.1 or HMPREF1097_RS15435 | -
Lysophospholipase L1 (2-acylglycerophosphoglycerol, n-C18:0) | 1-Acyl-sn-glycero-3-phosphoglycerol (n-C18:0) + H2O => Glycerophosphoglycerol + H+ + octadecanoate (n-C18:0) | cytosol | 3.1.1.5 | HMPREF1097_RS11825 or WP_002572034.1 or HMPREF1097_RS15435 | -
Lysophospholipase L1 (2-acylglycerophosphoglycerol, n-C18:1) | 1-Acyl-sn-glycero-3-phosphoglycerol (n-C18:1) + H2O => Glycerophosphoglycerol + H+ + octadecenoate (n-C18:1) | cytosol | 3.1.1.5 | HMPREF1097_RS15435 or HMPREF1097_RS11825 or WP_002572034.1 | -
Lysophospholipase L2 (2-acylglycerophosphotidate, n-C12:0) | 2-dodecanoyl-sn-glycerol 3-phosphate + H2O => laurate + Glycerol 3-phosphate + 2 H+ | cytosol | 3.1.1.5 | HMPREF1097_RS15435 or WP_002572034.1 or HMPREF1097_RS11825 | -
Lysophospholipase L2 (2-acylglycerophosphotidate, n-C14:0) | 2-tetradecanoyl-sn-glycerol 3-phosphate + H2O => Glycerol 3-phosphate + 2 H+ + tetradecanoate (n-C14:0) | cytosol | 3.1.1.5 | WP_002572034.1 or HMPREF1097_RS11825 or HMPREF1097_RS15435 | -
Lysophospholipase L2 (2-acylglycerophosphotidate, n-C14:1) | 2-tetradec-7-enoyl-sn-glycerol 3-phosphate + H2O => Glycerol 3-phosphate + 2 H+ + tetradecenoate (n-C14:1) | cytosol | 3.1.1.5 | HMPREF1097_RS15435 or WP_002572034.1 or HMPREF1097_RS11825 | -
Lysophospholipase L2 (2-acylglycerophosphotidate, n-C16:0) | 2-hexadecanoyl-sn-glycerol 3-phosphate + H2O => Glycerol 3-phosphate + 2 H+ + Hexadecanoate (n-C16:0) | cytosol | 3.1.1.5 | HMPREF1097_RS15435 or HMPREF1097_RS11825 or WP_002572034.1 | -
Lysophospholipase L2 (2-acylglycerophosphotidate, n-C16:1) | 2-hexadec-9-enoyl-sn-glycerol 3-phosphate + H2O => Glycerol 3-phosphate + 2 H+ + Hexadecenoate (n-C16:1) | cytosol | 3.1.1.5 | HMPREF1097_RS15435 or WP_002572034.1 or HMPREF1097_RS11825 | -
Lysophospholipase L2 (2-acylglycerophosphotidate, n-C18:0) | 2-octadecanoyl-sn-glycerol 3-phosphate + H2O => Glycerol 3-phosphate + 2 H+ + octadecanoate (n-C18:0) | cytosol | 3.1.1.5 | HMPREF1097_RS11825 or WP_002572034.1 or HMPREF1097_RS15435 | -
Lysophospholipase L2 (2-acylglycerophosphotidate, n-C18:1) | 2-octadec-11-enoyl-sn-glycerol 3-phosphate + H2O => Glycerol 3-phosphate + 2 H+ + octadecenoate (n-C18:1) | cytosol | 3.1.1.5 | HMPREF1097_RS11825 or WP_002572034.1 or HMPREF1097_RS15435 | -
Lysophospholipase L2 (2-acylglycerophosphoethanolamine, n-C12:0) | 2-Acyl-sn-glycero-3-phosphoethanolamine (n-C12:0) + H2O => laurate + sn-Glycero-3-phosphoethanolamine + H+ | cytosol | 3.1.1.5 | WP_002572034.1 or HMPREF1097_RS11825 or HMPREF1097_RS15435 | -
Lysophospholipase L2 (2-acylglycerophosphoethanolamine, n-C14:0) | 2-Acyl-sn-glycero-3-phosphoethanolamine (n-C14:0) + H2O => sn-Glycero-3-phosphoethanolamine + H+ + tetradecanoate (n-C14:0) | cytosol | 3.1.1.5 | HMPREF1097_RS15435 or WP_002572034.1 or HMPREF1097_RS11825 | -
Lysophospholipase L2 (2-acylglycerophosphoethanolamine, n-C14:1) | 2-Acyl-sn-glycero-3-phosphoethanolamine (n-C14:1) + H2O => sn-Glycero-3-phosphoethanolamine + H+ + tetradecenoate (n-C14:1) | cytosol | 3.1.1.5 | HMPREF1097_RS15435 or HMPREF1097_RS11825 or WP_002572034.1 | -
Lysophospholipase L2 (2-acylglycerophosphoethanolamine, n-C16:0) | 2-Acyl-sn-glycero-3-phosphoethanolamine (n-C16:0) + H2O => sn-Glycero-3-phosphoethanolamine + H+ + Hexadecanoate (n-C16:0) | cytosol | 3.1.1.5 | HMPREF1097_RS11825 or WP_002572034.1 or HMPREF1097_RS15435 | -
Lysophospholipase L2 (2-acylglycerophosphoethanolamine, n-C16:1) | 2-Acyl-sn-glycero-3-phosphoethanolamine (n-C16:1) + H2O => sn-Glycero-3-phosphoethanolamine + H+ + Hexadecenoate (n-C16:1) | cytosol | 3.1.1.5 | HMPREF1097_RS11825 or WP_002572034.1 or HMPREF1097_RS15435 | -
Lysophospholipase L2 (2-acylglycerophosphoethanolamine, n-C18:0) | 2-Acyl-sn-glycero-3-phosphoethanolamine (n-C18:0) + H2O => sn-Glycero-3-phosphoethanolamine + H+ + octadecanoate (n-C18:0) | cytosol | 3.1.1.5 | HMPREF1097_RS15435 or HMPREF1097_RS11825 or WP_002572034.1 | -
Lysophospholipase L2 (2-acylglycerophosphoethanolamine, n-C18:1) | 2-Acyl-sn-glycero-3-phosphoethanolamine (n-C18:1) + H2O => sn-Glycero-3-phosphoethanolamine + H+ + octadecenoate (n-C18:1) | cytosol | 3.1.1.5 | HMPREF1097_RS15435 or WP_002572034.1 or HMPREF1097_RS11825 | -
Lysophospholipase L2 (2-acylglycerophosphoglycerol, n-C12:0) | 2-Acyl-sn-glycero-3-phosphoglycerol (n-C12:0) + H2O => laurate + Glycerophosphoglycerol + H+ | cytosol | 3.1.1.5 | HMPREF1097_RS15435 or WP_002572034.1 or HMPREF1097_RS11825 | -
Lysophospholipase L2 (2-acylglycerophosphoglycerol, n-C14:0) | 2-Acyl-sn-glycero-3-phosphoglycerol (n-C14:0) + H2O => Glycerophosphoglycerol + H+ + tetradecanoate (n-C14:0) | cytosol | 3.1.1.5 | HMPREF1097_RS11825 or WP_002572034.1 or HMPREF1097_RS15435 | -
Lysophospholipase L2 (2-acylglycerophosphoglycerol, n-C14:1) | 2-Acyl-sn-glycero-3-phosphoglycerol (n-C14:1) + H2O => Glycerophosphoglycerol + H+ + tetradecenoate (n-C14:1) | cytosol | 3.1.1.5 | HMPREF1097_RS15435 or WP_002572034.1 or HMPREF1097_RS11825 | -
Lysophospholipase L2 (2-acylglycerophosphoglycerol, n-C16:0) | 2-Acyl-sn-glycero-3-phosphoglycerol (n-C16:0) + H2O => Glycerophosphoglycerol + H+ + Hexadecanoate (n-C16:0) | cytosol | 3.1.1.5 | HMPREF1097_RS15435 or WP_002572034.1 or HMPREF1097_RS11825 | -
Lysophospholipase L2 (2-acylglycerophosphoglycerol, n-C16:1) | 2-Acyl-sn-glycero-3-phosphoglycerol (n-C16:1) + H2O => Glycerophosphoglycerol + H+ + Hexadecenoate (n-C16:1) | cytosol | 3.1.1.5 | HMPREF1097_RS15435 or HMPREF1097_RS11825 or WP_002572034.1 | -
Lysophospholipase L2 (2-acylglycerophosphoglycerol, n-C18:0) | 2-Acyl-sn-glycero-3-phosphoglycerol (n-C18:0) + H2O => Glycerophosphoglycerol + H+ + octadecanoate (n-C18:0) | cytosol | 3.1.1.5 | HMPREF1097_RS11825 or WP_002572034.1 or HMPREF1097_RS15435 | -
Lysophospholipase L2 (2-acylglycerophosphoglycerol, n-C18:1) | 2-Acyl-sn-glycero-3-phosphoglycerol (n-C18:1) + H2O => Glycerophosphoglycerol + H+ + octadecenoate (n-C18:1) | cytosol | 3.1.1.5 | HMPREF1097_RS15435 or HMPREF1097_RS11825 or WP_002572034.1 | -
CTP:N-methylethanolamine-phosphate cytidylyltransferase | N-methylethanolaminium phosphate(1-) + CTP + H+ <=> CDP-N-methylethanolamine + Diphosphate | cytosol | - | HMPREF1097_RS07755 or WP_002571075.1 | -
Phosphoethanolamine Cytidyltransferase | CTP + O-phosphonatoethanaminium(1-) + H+ => CDP-ethanolamine(1-) + Diphosphate | cytosol | 2.7.7.14 | HMPREF1097_RS29660 | -
Alkyl Acylglycerol Phosphoethanolamine Transferase | 1-alkyl 2-acylglycerol + CDP-ethanolamine(1-) + H+ => 1-alkyl 2-acylglycerol 3-phosphoethanolamine + CMP + H2O | cytosol | - | HMPREF1097_RS27780 or WP_002567061.1 | -

Subsystem: Glycerophospholipid metabolism